model_updatedBiggDatabase (BioSystemsUM/bit-analysis): Reactions with no subsystem (part 1 of 2)
Organism: an organism or community that the file does not name
298 reactions and 58 genes.

reaction | equation | compartment | EC | gene rule | PMID
CLPNH140pp__cytop: clpn140 p+h2o p→h p+pa140 p+pg140 p | clpn140 p Cardiolipin (tetratetradecanoyl, n-C14:0) + h2o p H2O H2O => pa140 p 1,2-ditetradecanoyl-sn-glycerol 3-phosphate + pg140 p Phosphatidylglycerol (ditetradecanoyl, n-C14:0) + h p H+ | periplasm | - | - | -
pa2_ST__cytop: 14.0pa140 p+76.0pa160 p+4.0pa161 p+2.0pa180 p+3.0pa181 p⇌2.0pa2 ST p | 2 pa180 p 1,2-dioctadecanoyl-sn-glycerol 3-phosphate + 14 pa140 p 1,2-ditetradecanoyl-sn-glycerol 3-phosphate + 4 pa161 p 1,2-dihexadec-9-enoyl-sn-glycerol 3-phosphate + 3 pa181 p 1,2-dioctadec-11-enoyl-sn-glycerol 3-phosphate + 76 pa160 p 1,2-dihexadecanoyl-sn-glycerol 3-phosphate <=> 2 pa2_ST_p_Membrane phosphatidate mixture | periplasm | - | - | -
pg2_ST__cytop: 14.0pg140 p+76.0pg160 p+4.0pg161 p+2.0pg180 p+3.0pg181 p⇌2.0pg2 ST p | 4 pg161 p Phosphatidylglycerol (dihexadec-9-enoyl, n-C16:1) + 76 pg160 p Phosphatidylglycerol (dihexadecanoyl, n-C16:0) + 3 pg181 p Phosphatidylglycerol (dioctadec-11-enoyl, n-C18:1) + 14 pg140 p Phosphatidylglycerol (ditetradecanoyl, n-C14:0) + 2 pg180 p Phosphatidylglycerol (dioctadecanoyl, n-C18:0) <=> 2 pg2_ST_p_Membrane phosphatidylglycerol mixture | periplasm | - | - | -
PEPTIDEsyn__cytop: 0.748399alatrna c+0.130805argtrna c+0.272689asntrna c+0.374015asptrna c+0.017197cystrna c+0.200228glntrna c+0.256058glutrna c+1.498961glytrna c+0.067143histrna c+0.087361iletrna c+0.206491leutrna c+0.311404lystrna c+0.104726mettrna c+0.13874phetrna c+0.256971protrna c+0.317225sertrna c+0.349831thrtrna c+0.087887trptrna c+0.040246tyrtrna c+0.284577valtrna c→0.748399trnaala c+0.130805trnaarg c+0.272689trnaasn c+0.374015trnaasp c+0.017197trnacys c+0.200228trnagln c+0.256058trnaglu c+1.498961trnagly c+0.067143trnahis c+0.087361trnaile c+0.206491trnaleu c+0.311404trnalys c+0.104726trnamet c+0.13874trnaphe c+0.256971trnapro c+0.317225trnaser c+0.349831trnathr c+0.087887trnatrp c+0.040246trnatyr c+0.284577trnaval c+peptide c | 0.017197 cystrna c L-Cysteinyl-tRNA(Cys) + 0.284577 valtrna c L-Valyl-tRNA(Val) + 0.374015 asptrna c L-Aspartyl-tRNA(Asp) + 0.130805 argtrna c L-Arginyl-tRNA(Arg) + 0.13874 phetrna c L-Phenylalanyl-tRNA(Phe) + 1.49896 glytrna c Glycyl-tRNA(Gly) + 0.200228 glntrna c L-Glutaminyl-tRNA(Gln) + 0.256058 glutrna c L-Glutamyl-tRNA(Glu) + 0.272689 asntrna c L-Asparaginyl-tRNA(Asn) + 0.256971 protrna c L-Prolyl-tRNA(Pro) + 0.748399 alatrna c L-Alanyl-tRNA(Ala) + 0.206491 leutrna c L-Leucyl-tRNA(Leu) + 0.087361 iletrna c L-Isoleucyl-tRNA(Ile) + 0.317225 sertrna c L-Seryl-tRNA(Ser) + 0.040246 tyrtrna c L-Tyrosyl-tRNA(Tyr) + 0.349831 thrtrna c L-Threonyl-tRNA(Thr) + 0.311404 lystrna c L-Lysine-tRNA (Lys) + 0.104726 mettrna c L-Methionyl-tRNA (Met) + 0.087887 trptrna c L-Tryptophanyl-tRNA(Trp) + 0.067143 histrna c L-Histidyl-tRNA(His) => 0.130805 trnaarg c TRNA(Arg) + 0.256058 trnaglu c TRNA (Glu) + 0.040246 trnatyr c TRNA(Tyr) + 0.284577 trnaval c TRNA(Val) + 0.272689 trnaasn c TRNA Asn C10H17O10PR2 + 0.311404 trnalys c TRNA(Lys) + 0.13874 trnaphe c TRNA(Phe) + 0.748399 trnaala c TRNA(Ala) + 0.067143 trnahis c TRNA(His) + 0.087361 trnaile c TRNA(Ile) + 0.374015 trnaasp c TRNA(Asp) + 0.206491 trnaleu c TRNA(Leu) + 1.49896 trnagly c TRNA(Gly) + 0.349831 trnathr c TRNA(Thr) + 0.087887 trnatrp c TRNA(Trp) + 0.017197 trnacys c TRNA(Cys) + 0.256971 trnapro c TRNA(Pro) + 0.317225 trnaser c TRNA(Ser) + peptide_c_TRNA charged with amino acids for peptide synthesis + 0.200228 trnagln c TRNA(Gln) + 0.104726 trnamet c TRNA(Met) | cytosol | - | - | -
GHMT2rm__cytop: ser L m+thf m⇌gly m+h2o m+mlthf m | ser L m L-Serine + thf m 5,6,7,8-Tetrahydrofolate <=> gly m Glycine + mlthf m 5,10-Methylenetetrahydrofolate + h2o m H2O H2O | mitochondria | 2.1.2.1 | WP_012382734 | -
GLYCLm__cytop: gly m+nad m+thf m→co2 m+mlthf m+nadh m+nh4 m | gly m Glycine + thf m 5,6,7,8-Tetrahydrofolate + nad m Nicotinamide adenine dinucleotide => mlthf m 5,10-Methylenetetrahydrofolate + nh4 m Ammonium + co2 m CO2 CO2 + nadh m Nicotinamide adenine dinucleotide - reduced | mitochondria | 1.8.1.4, 1.4.4.2, 2.1.2.10 | - | -
OMMBLHXxm__cytop: h m+nadh m+o2 m+2ommbl m→h2o m+nad m+2omhmbl m | 2ommbl m 2-Octaprenyl-3-methyl-6-methoxy- 1,4-benzoquinol + o2 m O2 O2 + h m H+ + nadh m Nicotinamide adenine dinucleotide - reduced => h2o m H2O H2O + nad m Nicotinamide adenine dinucleotide + 2omhmbl m 2-Octaprenyl-3-methyl-5-hydroxy-6-methoxy-1,4-benzoquinol | mitochondria | - | - | -
OIVD1m__cytop: 4mop m+coa m+nad m⇌co2 m+nadh m+ivcoa m | 4mop m 4-Methyl-2-oxopentanoate + coa m Coenzyme A + nad m Nicotinamide adenine dinucleotide <=> ivcoa m Isovaleryl-CoA + co2 m CO2 CO2 + nadh m Nicotinamide adenine dinucleotide - reduced | mitochondria | 1.2.1.25 | - | -
OIVD3m__cytop: 3mop m+coa m+nad m⇌co2 m+nadh m+2mbcoa m | coa m Coenzyme A + nad m Nicotinamide adenine dinucleotide + 3mop m (S)-3-Methyl-2-oxopentanoate <=> 2mbcoa m 2-Methylbutanoyl-CoA + co2 m CO2 CO2 + nadh m Nicotinamide adenine dinucleotide - reduced | mitochondria | 1.2.1.25 | - | -
OPHHXxm__cytop: h m+nadh m+o2 m+2oph m→h2o m+nad m+2ohph m | o2 m O2 O2 + 2oph m 2-Octaprenylphenol + h m H+ + nadh m Nicotinamide adenine dinucleotide - reduced => 2ohph m 2-Octaprenyl-6-hydroxyphenol + h2o m H2O H2O + nad m Nicotinamide adenine dinucleotide | mitochondria | - | - | -
PDHm__cytop: coa m+nad m+pyr m→accoa m+co2 m+nadh m | pyr m Pyruvate + coa m Coenzyme A + nad m Nicotinamide adenine dinucleotide => accoa m Acetyl-CoA + co2 m CO2 CO2 + nadh m Nicotinamide adenine dinucleotide - reduced | mitochondria | 1.2.4.1, 1.2.1.51, 1.8.1.4, 2.3.1.12 | - | -
OIVD2m__cytop: 3mob m+coa m+nad m⇌co2 m+nadh m+ibcoa m | coa m Coenzyme A + 3mob m 3-Methyl-2-oxobutanoate + nad m Nicotinamide adenine dinucleotide <=> co2 m CO2 CO2 + nadh m Nicotinamide adenine dinucleotide - reduced + ibcoa m Isobutyryl-CoA | mitochondria | 1.2.1.25 | - | -
AKGDm__cytop: akg m+coa m+nad m→co2 m+nadh m+succoa m | coa m Coenzyme A + nad m Nicotinamide adenine dinucleotide + akg m 2-Oxoglutarate => succoa m Succinyl-CoA + co2 m CO2 CO2 + nadh m Nicotinamide adenine dinucleotide - reduced | mitochondria | 2.3.1.61, 1.2.4.2, 1.2.1.52, 1.8.1.4 | WP_011097772 | -
SUCOAS1m__cytop: coa m+gtp m+succ m⇌gdp m+pi m+succoa m | succ m Succinate + coa m Coenzyme A + gtp m GTP C10H12N5O14P3 <=> succoa m Succinyl-CoA + pi m Phosphate + gdp m GDP C10H12N5O11P2 | mitochondria | 6.2.1.4 | WP_004090371 and WP_004090370 | -
SUCOASm__cytop: atp m+coa m+succ m⇌adp m+pi m+succoa m | succ m Succinate + coa m Coenzyme A + atp m ATP C10H12N5O13P3 <=> succoa m Succinyl-CoA + adp m ADP C10H12N5O10P2 + pi m Phosphate | mitochondria | 6.2.1.5 | WP_004090371 and WP_004090370 | -
ACGAMK__cytop: acgam c+atp c→acgam6p c+adp c+h c | acgam c N-Acetyl-D-glucosamine + atp c ATP C10H12N5O13P3 => adp c ADP C10H12N5O10P2 + h c H+ + acgam6p c N-Acetyl-D-glucosamine 6-phosphate | cytosol | 2.7.1.59 | - | -
ACGAM6PS__cytop: accoa c+gam6p c⇌acgam6p c+coa c+h c | accoa c Acetyl-CoA + gam6p c D-Glucosamine 6-phosphate <=> h c H+ + acgam6p c N-Acetyl-D-glucosamine 6-phosphate + coa c Coenzyme A | cytosol | 2.3.1.4 | - | -
SUCBZL__cytop: atp c+coa c+sucbz c→amp c+ppi c+sbzcoa c | sucbz c O-Succinylbenzoate + atp c ATP C10H12N5O13P3 + coa c Coenzyme A => amp c AMP C10H12N5O7P + sbzcoa c O-Succinylbenzoyl-CoA + ppi c Diphosphate | cytosol | 6.2.1.26 | - | -
DHNCOAS__cytop: h c+sbzcoa c→14dhncoa c+h2o c | sbzcoa c O-Succinylbenzoyl-CoA + h c H+ => h2o c H2O H2O + 14dhncoa c 1,4-dihydroxy-2-napthoyl-CoA | cytosol | - | - | -
DHNCOAT__cytop: 14dhncoa c+h2o c→coa c+dhna c+h c | h2o c H2O H2O + 14dhncoa c 1,4-dihydroxy-2-napthoyl-CoA => h c H+ + dhna c 1,4-Dihydroxy-2-naphthoate + coa c Coenzyme A | cytosol | - | - | -
DHNATT__cytop: dhna c+h c+ggdp c→co2 c+ppi c+2dmmq4 c | h c H+ + ggdp c Geranylgeranyl diphosphate C20H33O7P2 + dhna c 1,4-Dihydroxy-2-naphthoate => 2dmmq4 c 2-Demethylmenaquinone4 + co2 c CO2 CO2 + ppi c Diphosphate | cytosol | - | - | -
AMMQT4_2__cytop: amet c+2dmmq4 c→ahcys c+h c+mqn4 c | 2dmmq4 c 2-Demethylmenaquinone4 + amet c S-Adenosyl-L-methionine => ahcys c S-Adenosyl-L-homocysteine + h c H+ + mqn4 c Menaquinone4 | cytosol | - | - | -
AHCi__cytop: ahcys c+h2o c⇌adn c+hcys L c | ahcys c S-Adenosyl-L-homocysteine + h2o c H2O H2O <=> hcys L c L-Homocysteine + adn c Adenosine | cytosol | 3.3.1.1 | WP_004089347 | -
GTHOr__cytop: gthox c+h c+nadph c→2.0gthrd c+nadp c | h c H+ + nadph c Nicotinamide adenine dinucleotide phosphate - reduced + gthox c Oxidized glutathione => nadp c Nicotinamide adenine dinucleotide phosphate + 2 gthrd c Reduced glutathione | cytosol | 1.8.1.7 | WP_004087874 | -
SCYSSL__cytop: 2.0gthrd c+scys L c→cys L c+gthox c+h c+so3 c | 2 gthrd c Reduced glutathione + scys L c S-Sulfo-L-cysteine => h c H+ + gthox c Oxidized glutathione + cys L c L-Cysteine + so3 c Sulfite | cytosol | - | - | -
CYSDS_copy1__cytop: cys L c+h2o c→h2s c+nh4 c+pyr c | cys L c L-Cysteine + h2o c H2O H2O => pyr c Pyruvate + h2s c Hydrogen sulfide + nh4 c Ammonium | cytosol | 4.4.1.8, 4.4.1.1, 4.4.1.28 | - | -
H2SO__cytop: h2s c+2.0o2 c→2.0h c+so4 c | h2s c Hydrogen sulfide + 2 o2 c O2 O2 => 2 h c H+ + so4 c Sulfate | cytosol | - | - | -
MTHFR2__cytop: 2.0h c+mlthf c+nadh c→5mthf c+nad c | 2 h c H+ + nadh c Nicotinamide adenine dinucleotide - reduced + mlthf c 5,10-Methylenetetrahydrofolate => nad c Nicotinamide adenine dinucleotide + 5mthf c 5-Methyltetrahydrofolate | cytosol | 1.5.1.20 | - | -
OPHHX3__cytop: 2oph c+2.0atp c+3.0h2o c+nad c→2ohph c+2.0adp c+3.0h c+nadh c+2.0pi c | nad c Nicotinamide adenine dinucleotide + 2oph c 2-Octaprenylphenol + 2 atp c ATP C10H12N5O13P3 + 3 h2o c H2O H2O => 2 pi c Phosphate + 2 adp c ADP C10H12N5O10P2 + 3 h c H+ + nadh c Nicotinamide adenine dinucleotide - reduced + 2ohph c 2-Octaprenyl-6-hydroxyphenol | cytosol | - | - | -
DDPDPRD__cytop: h c+nadph c+ddcpdp c⇌nadp c+doldp12 c | h c H+ + nadph c Nicotinamide adenine dinucleotide phosphate - reduced + ddcpdp c Dodecaprenyldiphosphate <=> nadp c Nicotinamide adenine dinucleotide phosphate + doldp12 c Dolichol(12subunits)diphosphate | cytosol | - | - | -
DOLDPP12__cytop: h2o c+doldp12 c→h c+pi c+dolp12 c | doldp12 c Dolichol(12subunits)diphosphate + h2o c H2O H2O => pi c Phosphate + h c H+ + dolp12 c Dolichol(12subunits)phosphate | cytosol | - | - | -
DOL12PMT__cytop: gdpmann c+dolp12 c→gdp c+dol12manp c | gdpmann c GDP-D-mannose + dolp12 c Dolichol(12subunits)phosphate => dol12manp c Dolichylphosphate(12subunits)D-mannose + gdp c GDP C10H12N5O11P2 | cytosol | - | WP_004088269 | -
SPODM__cytop: 2.0h c+2.0o2s c⇌h2o2 c+o2 c | 2 h c H+ + 2 o2s c Superoxide anion => h2o2 c Hydrogen peroxide + o2 c O2 O2 | cytosol | 1.15.1.1 | WP_004087549 or WP_004572877 | - Closed in the default model.
GTHPi__cytop: 2.0gthrd c+h2o2 c→gthox c+2.0h2o c | h2o2 c Hydrogen peroxide + 2 gthrd c Reduced glutathione => gthox c Oxidized glutathione + 2 h2o c H2O H2O | cytosol | 1.11.1.9 | WP_004572911 or WP_004087859 | -
TRDR4__cytop: gthox c+trdrd c⇌2.0gthrd c+trdox c | gthox c Oxidized glutathione + trdrd c Reduced thioredoxin <=> trdox c Oxidized thioredoxin + 2 gthrd c Reduced glutathione | cytosol | - | WP_011098347 | -
TRDR__cytop: h c+nadph c+trdox c→nadp c+trdrd c | h c H+ + nadph c Nicotinamide adenine dinucleotide phosphate - reduced + trdox c Oxidized thioredoxin => nadp c Nicotinamide adenine dinucleotide phosphate + trdrd c Reduced thioredoxin | cytosol | 1.6.4.5, 1.8.1.9 | (WP_004087874 and WP_011098347) or WP_004087874 | -
DHCRD1pf_18_0_24_0__cytop: nadp c+dhcrm pf 18 0 24 0 c→h c+nadph c+crm pf 18 1 24 0 c | nadp c Nicotinamide adenine dinucleotide phosphate + dhcrm pf 18 0 24 0 c N-(tetracosanoyl)-sphinganine => h c H+ + nadph c Nicotinamide adenine dinucleotide phosphate - reduced + crm pf 18 1 24 0 c N-(tetracosanoyl)-sphing-4-enine | cytosol | - | - | -
UGCG_18_1_24_0__cytop: udpg c+crm pf 18 1 24 0 c→h c+udp c+gluside 18 1 24 0 c | crm pf 18 1 24 0 c N-(tetracosanoyl)-sphing-4-enine + udpg c UDPglucose => h c H+ + udp c UDP C9H11N2O12P2 + gluside 18 1 24 0 c N-(tetracosanoyl)-1- -glucosyl-sphing-4-enine | cytosol | - | WP_004088269 | -
G3PD1ir__cytop: dhap c+h c+nadh c→glyc3p c+nad c | h c H+ + nadh c Nicotinamide adenine dinucleotide - reduced + dhap c Dihydroxyacetone phosphate => glyc3p c Glycerol 3-phosphate + nad c Nicotinamide adenine dinucleotide | cytosol | 1.1.1.94, 1.1.1.8 | WP_004572788 | -
PDX5PO2__cytop: nad c+pdx5p c→h c+nadh c+pydx5p c | nad c Nicotinamide adenine dinucleotide + pdx5p c Pyridoxine 5'-phosphate => pydx5p c Pyridoxal 5'-phosphate + h c H+ + nadh c Nicotinamide adenine dinucleotide - reduced | cytosol | - | - | -
UPPDC1__cytop: 4.0h c+uppg3 c→4.0co2 c+cpppg3 c | 4 h c H+ + uppg3 c Uroporphyrinogen III => 4 co2 c CO2 CO2 + cpppg3 c Coproporphyrinogen III | cytosol | 4.1.1.37 | - | -
NOS_1__cytop: 2.0arg L c+h c+3.0nadph c+3.5o2 c→2.0citr L c+3.0h2o c+3.0nadp c+2.0no c | h c H+ + 3 nadph c Nicotinamide adenine dinucleotide phosphate - reduced + 2 arg L c L-Arginine + 3.5 o2 c O2 O2 => 3 nadp c Nicotinamide adenine dinucleotide phosphate + 2 citr L c L-Citrulline + 2 no c Nitric oxide + 3 h2o c H2O H2O | cytosol | - | - | -
PYDXOR__cytop: h c+nadph c+pydx c⇌nadp c+pydxn c | h c H+ + nadph c Nicotinamide adenine dinucleotide phosphate - reduced + pydx c Pyridoxal <=> nadp c Nicotinamide adenine dinucleotide phosphate + pydxn c Pyridoxine | cytosol | 1.1.1.65 | - | -
DHCRD1pf_18_0_18_0__cytop: nadp c+dhcrm pf 18 0 18 0 c→h c+nadph c+crm pf 18 1 18 0 c | nadp c Nicotinamide adenine dinucleotide phosphate + dhcrm pf 18 0 18 0 c N-(octadecanoyl)-sphinganine => h c H+ + nadph c Nicotinamide adenine dinucleotide phosphate - reduced + crm pf 18 1 18 0 c N-(octadecanoyl)-sphing-4-enine | cytosol | - | - | -
UGCG_18_1_18_0__cytop: udpg c+crm pf 18 1 18 0 c→h c+udp c+gluside 18 0 18 1 c | udpg c UDPglucose + crm pf 18 1 18 0 c N-(octadecanoyl)-sphing-4-enine => h c H+ + gluside 18 0 18 1 c N-(-9Z-octadecanoyl)-1- -glucosyl-sphing-4-enine + udp c UDP C9H11N2O12P2 | cytosol | - | WP_004088269 | -
HCO3E__cytop: co2 c+h2o c⇌h c+hco3 c | co2 c CO2 CO2 + h2o c H2O H2O <=> h c H+ + hco3 c Bicarbonate | cytosol | 4.2.1.1 | - | -
NMNS__cytop: h c+ncam c+prpp c→nmn c+ppi c | ncam c Nicotinamide + h c H+ + prpp c 5-Phospho-alpha-D-ribose 1-diphosphate => nmn c NMN C11H14N2O8P + ppi c Diphosphate | cytosol | 2.4.2.12 | - | -
NMNDA__cytop: h2o c+nmn c→nh4 c+nicrnt c | nmn c NMN C11H14N2O8P + h2o c H2O H2O => nicrnt c Nicotinate D-ribonucleotide + nh4 c Ammonium | cytosol | 3.5.1.42 | - | -
GLNS__cytop: atp c+glu L c+nh4 c→adp c+gln L c+h c+pi c | glu L c L-Glutamate + atp c ATP C10H12N5O13P3 + nh4 c Ammonium => pi c Phosphate + adp c ADP C10H12N5O10P2 + h c H+ + gln L c L-Glutamine | cytosol | 6.3.1.2 | WP_004572827 | -
GF6PTA__cytop: f6p c+gln L c→gam6p c+glu L c | f6p c D-Fructose 6-phosphate + gln L c L-Glutamine => gam6p c D-Glucosamine 6-phosphate + glu L c L-Glutamate | cytosol | 2.6.1.16 | WP_004087594 | -
ORNTA__cytop: akg c+orn c⇌glu L c+glu5sa c | akg c 2-Oxoglutarate + orn c Ornithine <=> glu L c L-Glutamate + glu5sa c L-Glutamate 5-semialdehyde | cytosol | 2.6.1.13 | WP_004089174 or WP_012382421 | -
G5SADs__cytop: glu5sa c→1pyr5c c+h c+h2o c | glu5sa c L-Glutamate 5-semialdehyde => h c H+ + 1pyr5c c 1-Pyrroline-5-carboxylate + h2o c H2O H2O | cytosol | - | - | -
1PPDCRp_1__cytop: h c+nadh c+1pipdn2c c→nad c+Lpipecol c | h c H+ + nadh c Nicotinamide adenine dinucleotide - reduced + 1pipdn2c c Delta1-Piperideine-2-carboxylate => Lpipecol c L-pipecolic acid; piperidine-2-carboxylic acid + nad c Nicotinamide adenine dinucleotide | cytosol | - | - | -
IMPD__cytop: h2o c+imp c+nad c→h c+nadh c+xmp c | imp c IMP C10H11N4O8P + nad c Nicotinamide adenine dinucleotide + h2o c H2O H2O => h c H+ + nadh c Nicotinamide adenine dinucleotide - reduced + xmp c Xanthosine 5'-phosphate | cytosol | 1.1.1.205 | WP_004088422 | -
SPR__cytop: 2.0h c+2.0nadph c+6pthp c→2.0nadp c+thbpt c | 2 h c H+ + 2 nadph c Nicotinamide adenine dinucleotide phosphate - reduced + 6pthp c 6-Pyruvoyl-5,6,7,8-tetrahydropterin => 2 nadp c Nicotinamide adenine dinucleotide phosphate + thbpt c Tetrahydrobiopterin | cytosol | 1.1.1.153 | - | -
UDPDPRD__cytop: h c+nadph c+udcpdp c⇌nadp c+doldp11 c | h c H+ + nadph c Nicotinamide adenine dinucleotide phosphate - reduced + udcpdp c Undecaprenyl diphosphate <=> doldp11 c Dolichol(11subunits)diphosphate + nadp c Nicotinamide adenine dinucleotide phosphate | cytosol | - | - | -
DOLDPP11__cytop: h2o c+doldp11 c→h c+pi c+dolp11 c | doldp11 c Dolichol(11subunits)diphosphate + h2o c H2O H2O => pi c Phosphate + h c H+ + dolp11 c Dolichol(11subunits)phosphate | cytosol | - | - | -
DOL11PMT__cytop: gdpmann c+dolp11 c→gdp c+dol11manp c | dolp11 c Dolichol(11subunits)phosphate + gdpmann c GDP-D-mannose => gdp c GDP C10H12N5O11P2 + dol11manp c Dolichylphosphate(11subunits)D-mannose | cytosol | - | WP_004088269 | -
SERDC__cytop: h c+ser L c→co2 c+etha c | h c H+ + ser L c L-Serine => co2 c CO2 CO2 + etha c Ethanolamine | cytosol | - | - | -
MTHFR3__cytop: 2.0h c+mlthf c+nadph c→5mthf c+nadp c | 2 h c H+ + nadph c Nicotinamide adenine dinucleotide phosphate - reduced + mlthf c 5,10-Methylenetetrahydrofolate => nadp c Nicotinamide adenine dinucleotide phosphate + 5mthf c 5-Methyltetrahydrofolate | cytosol | 1.5.1.20 | - | -
NADPPPS__cytop: h2o c+nadp c→nad c+pi c | nadp c Nicotinamide adenine dinucleotide phosphate + h2o c H2O H2O => pi c Phosphate + nad c Nicotinamide adenine dinucleotide | cytosol | 3.1.3.2, 3.1.3.1 | - | -
OMPHHX3__cytop: 2omph c+2.0atp c+3.0h2o c+nad c→2ombzl c+2.0adp c+3.0h c+nadh c+2.0pi c | 2omph c 2-Octaprenyl-6-methoxyphenol + nad c Nicotinamide adenine dinucleotide + 2 atp c ATP C10H12N5O13P3 + 3 h2o c H2O H2O => 2 pi c Phosphate + 2 adp c ADP C10H12N5O10P2 + 2ombzl c 2-Octaprenyl-6-methoxy-1,4-benzoquinol + 3 h c H+ + nadh c Nicotinamide adenine dinucleotide - reduced | cytosol | - | - | -
GAPD__cytop: g3p c+nad c+pi c⇌13dpg c+h c+nadh c | pi c Phosphate + g3p c Glyceraldehyde 3-phosphate + nad c Nicotinamide adenine dinucleotide <=> 13dpg c 3-Phospho-D-glyceroyl phosphate + h c H+ + nadh c Nicotinamide adenine dinucleotide - reduced | cytosol | 1.2.1.59, 1.2.1.12 | WP_004089784 | -
PGK__cytop: 3pg c+atp c⇌13dpg c+adp c | 3pg c 3-Phospho-D-glycerate + atp c ATP C10H12N5O13P3 <=> 13dpg c 3-Phospho-D-glyceroyl phosphate + adp c ADP C10H12N5O10P2 | cytosol | 2.7.2.3 | WP_011098278 | -
SHK3Dr__cytop: 3dhsk c+h c+nadph c⇌nadp c+skm c | 3dhsk c 3-Dehydroshikimate + h c H+ + nadph c Nicotinamide adenine dinucleotide phosphate - reduced <=> nadp c Nicotinamide adenine dinucleotide phosphate + skm c Shikimate | cytosol | 1.1.1.282, 1.1.1.25 | - | -
DHCRD1pf_18_0_16_0__cytop: nadp c+dhcrm pf 18 0 16 0 c→h c+nadph c+crm pf 18 1 16 0 c | nadp c Nicotinamide adenine dinucleotide phosphate + dhcrm pf 18 0 16 0 c N-(hexadecanoyl)-sphinganine(dihydroceramide) => crm pf 18 1 16 0 c N-(hexadecanoyl)-sphing-4-enine + h c H+ + nadph c Nicotinamide adenine dinucleotide phosphate - reduced | cytosol | - | - | -
UGCG_18_1_16_0__cytop: udpg c+crm pf 18 1 16 0 c→h c+udp c+gluside 18 1 16 0 c | crm pf 18 1 16 0 c N-(hexadecanoyl)-sphing-4-enine + udpg c UDPglucose => h c H+ + gluside 18 1 16 0 c N-(hexadecanoyl)-1- -glucosyl-sphing-4-enine + udp c UDP C9H11N2O12P2 | cytosol | - | WP_004088269 | -
3SALATAi__cytop: 3sala c+akg c+h c⇌glu L c+3snpyr c | akg c 2-Oxoglutarate + h c H+ + 3sala c 3-Sulfino-L-alanine <=> 3snpyr c 3-Sulfinopyruvate + glu L c L-Glutamate | cytosol | 2.6.1.1 | WP_004085070 | -
ASPTA__cytop: akg c+asp L c⇌glu L c+oaa c | akg c 2-Oxoglutarate + asp L c L-Aspartate <=> glu L c L-Glutamate + oaa c Oxaloacetate | cytosol | 2.6.1.1 | WP_004085070 | -
TYRTA__cytop: akg c+tyr L c⇌34hpp c+glu L c | akg c 2-Oxoglutarate + tyr L c L-Tyrosine <=> glu L c L-Glutamate + 34hpp c 3-(4-Hydroxyphenyl)pyruvate | cytosol | 2.6.1.57, 2.6.1.5, 2.6.1.1, 2.6.1.9 | WP_004085070 | -
APTNAT__cytop: akg c+5aptn c⇌glu L c+oxptn c | akg c 2-Oxoglutarate + 5aptn c 5-Aminopentanoate <=> glu L c L-Glutamate + oxptn c 5-Oxopentanoate | cytosol | 2.6.1.48 | - | -
LCYSTAT__cytop: akg c+Lcyst c⇌glu L c+3spyr c | akg c 2-Oxoglutarate + Lcyst c L-Cysteate <=> glu L c L-Glutamate + 3spyr c 3-Sulfopyruvate | cytosol | 2.6.1.1 | WP_004085070 | -
TRPTA__cytop: akg c+trp L c⇌glu L c+indpyr c | akg c 2-Oxoglutarate + trp L c L-Tryptophan <=> indpyr c Indolepyruvate C11H8NO3 + glu L c L-Glutamate | cytosol | 2.6.1.27 | WP_004085070 | -
ALATA_L__cytop: akg c+ala L c⇌glu L c+pyr c | akg c 2-Oxoglutarate + ala L c L-Alanine <=> glu L c L-Glutamate + pyr c Pyruvate | cytosol | 2.6.1.2 | - | -
ASNTA__cytop: akg c+asn L c⇌glu L c+aksuc c | akg c 2-Oxoglutarate + asn L c L-Asparagine <=> glu L c L-Glutamate + aksuc c Alpha-ketosuccinamate | cytosol | - | WP_004085070 | -
UNK3__cytop: glu L c+2kmb c→akg c+met L c | glu L c L-Glutamate + 2kmb c 2-keto-4-methylthiobutyrate => akg c 2-Oxoglutarate + met L c L-Methionine | cytosol | 2.6.1.57, 2.6.1.5 | WP_004085070 | -
EHGLAT__cytop: akg c+e4hglu c→glu L c+4h2oglt c | akg c 2-Oxoglutarate + e4hglu c L erythro 4 Hydroxyglutamate C5H8NO5 => glu L c L-Glutamate + 4h2oglt c 4 Hydroxy 2 oxoglutarate C5H4O6 | cytosol | 2.6.1.23 | WP_004085070 | -
PHETA1__cytop: akg c+phe L c⇌glu L c+phpyr c | akg c 2-Oxoglutarate + phe L c L-Phenylalanine <=> phpyr c Phenylpyruvate + glu L c L-Glutamate | cytosol | 2.6.1.57, 2.6.1.5, 2.6.1.1, 2.6.1.9 | WP_004085070 | -
SEPHCHCS__cytop: akg c+h c+ichor c→2sephchc c+co2 c | akg c 2-Oxoglutarate + h c H+ + ichor c Isochorismate => 2sephchc c 2-succinyl-5-enolpyruvyl-6-hydroxy-3-cyclohexene-1-carboxylate + co2 c CO2 CO2 | cytosol | 2.2.1.9 | - | -
SHCHCS3__cytop: 2sephchc c→2shchc c+pyr c | 2sephchc c 2-succinyl-5-enolpyruvyl-6-hydroxy-3-cyclohexene-1-carboxylate => 2shchc c 2-Succinyl-6-hydroxy-2,4-cyclohexadiene-1-carboxylate + pyr c Pyruvate | cytosol | 4.2.99.20 | - | -
SUCBZS__cytop: 2shchc c→h2o c+sucbz c | 2shchc c 2-Succinyl-6-hydroxy-2,4-cyclohexadiene-1-carboxylate => sucbz c O-Succinylbenzoate + h2o c H2O H2O | cytosol | 4.2.1.113 | - | -
DDPGALA__cytop: 2dh3dgal6p c⇌g3p c+pyr c | 2dh3dgal6p c 2-Dehydro-3-deoxy-D-galactonate 6-phosphate <=> g3p c Glyceraldehyde 3-phosphate + pyr c Pyruvate | cytosol | 4.1.2.55, 4.1.2.21 | - | -
MGSA2__cytop: g3p c→mthgxl c+pi c | g3p c Glyceraldehyde 3-phosphate => mthgxl c Methylglyoxal + pi c Phosphate | cytosol | - | - | -
GLYOX3__cytop: h2o c+mthgxl c→h c+lac D c | mthgxl c Methylglyoxal + h2o c H2O H2O => h c H+ + lac D c D-Lactate | cytosol | 4.2.1.130 | - | -
PYK__cytop: adp c+h c+pep c→atp c+pyr c | adp c ADP C10H12N5O10P2 + h c H+ + pep c Phosphoenolpyruvate => pyr c Pyruvate + atp c ATP C10H12N5O13P3 | cytosol | 2.7.1.40 | WP_004088137 | -
LCARR__cytop: h c+lald D c+nadh c⇌12ppd R c+nad c | h c H+ + nadh c Nicotinamide adenine dinucleotide - reduced + lald D c D-Lactaldehyde <=> nad c Nicotinamide adenine dinucleotide + 12ppd R c (R)-Propane-1,2-diol | cytosol | 1.1.1.77 | - | -
GCALDD__cytop: gcald c+h2o c+nad c→glyclt c+2.0h c+nadh c | gcald c Glycolaldehyde + nad c Nicotinamide adenine dinucleotide + h2o c H2O H2O => 2 h c H+ + nadh c Nicotinamide adenine dinucleotide - reduced + glyclt c Glycolate C2H3O3 | cytosol | 1.2.1.21 | - | -
NADN__cytop: h2o c+nad c→adprib c+h c+ncam c | nad c Nicotinamide adenine dinucleotide + h2o c H2O H2O => ncam c Nicotinamide + h c H+ + adprib c ADPribose C15H21N5O14P2 | cytosol | 3.2.2.6, 3.2.2.5 | - | -
ADPRDP__cytop: adprib c+h2o c→amp c+2.0h c+r5p c | adprib c ADPribose C15H21N5O14P2 + h2o c H2O H2O => amp c AMP C10H12N5O7P + r5p c Alpha-D-Ribose 5-phosphate + 2 h c H+ | cytosol | 3.6.1.13 | - | -
RPI__cytop: r5p c⇌ru5p D c | r5p c Alpha-D-Ribose 5-phosphate <=> ru5p D c D-Ribulose 5-phosphate | cytosol | 5.3.1.6 | WP_004091185 | -
RPE__cytop: ru5p D c⇌xu5p D c | ru5p D c D-Ribulose 5-phosphate <=> xu5p D c D-Xylulose 5-phosphate | cytosol | 5.1.3.1 | WP_004572980 | -
TKT1__cytop: r5p c+xu5p D c⇌g3p c+s7p c | r5p c Alpha-D-Ribose 5-phosphate + xu5p D c D-Xylulose 5-phosphate <=> g3p c Glyceraldehyde 3-phosphate + s7p c Sedoheptulose 7-phosphate | cytosol | 2.2.1.1 | WP_004572864 | -
TPI__cytop: dhap c⇌g3p c | dhap c Dihydroxyacetone phosphate <=> g3p c Glyceraldehyde 3-phosphate | cytosol | 5.3.1.1 | WP_004087940 | -
TALA__cytop: g3p c+s7p c⇌e4p c+f6p c | g3p c Glyceraldehyde 3-phosphate + s7p c Sedoheptulose 7-phosphate <=> f6p c D-Fructose 6-phosphate + e4p c D-Erythrose 4-phosphate | cytosol | 2.2.1.2 | - | -
DDPA__cytop: e4p c+h2o c+pep c→2dda7p c+pi c | pep c Phosphoenolpyruvate + h2o c H2O H2O + e4p c D-Erythrose 4-phosphate => pi c Phosphate + 2dda7p c 2-Dehydro-3-deoxy-D-arabino-heptonate 7-phosphate | cytosol | 2.5.1.54 | - | -
DHQS__cytop: 2dda7p c→3dhq c+pi c | 2dda7p c 2-Dehydro-3-deoxy-D-arabino-heptonate 7-phosphate => pi c Phosphate + 3dhq c 3-Dehydroquinate | cytosol | 4.2.3.4 | - | -
DHQTi__cytop: 3dhq c→3dhsk c+h2o c | 3dhq c 3-Dehydroquinate => 3dhsk c 3-Dehydroshikimate + h2o c H2O H2O | cytosol | 4.2.1.10 | - | -
OXAMTC__cytop: oxur c+pi c→cbp c+oxam c | pi c Phosphate + oxur c Oxalureate => oxam c Oxamate + cbp c Carbamoyl phosphate | cytosol | 2.1.3.5 | - | -
ASPCT__cytop: asp L c+cbp c→cbasp c+h c+pi c | asp L c L-Aspartate + cbp c Carbamoyl phosphate => pi c Phosphate + h c H+ + cbasp c N-Carbamoyl-L-aspartate | cytosol | 2.1.3.2 | WP_038231721 | -
TKT2__cytop: e4p c+xu5p D c⇌f6p c+g3p c | xu5p D c D-Xylulose 5-phosphate + e4p c D-Erythrose 4-phosphate <=> g3p c Glyceraldehyde 3-phosphate + f6p c D-Fructose 6-phosphate | cytosol | 2.2.1.1 | WP_004572864 | -
PGI__cytop: g6p c⇌f6p c | g6p c D-Glucose 6-phosphate <=> f6p c D-Fructose 6-phosphate | cytosol | 5.3.1.9 | WP_004572957 | -
G6PI3__cytop: g6p B c⇌f6p c | g6p B c Beta D glucose 6 phosphate C6H11O9P <=> f6p c D-Fructose 6-phosphate | cytosol | 5.3.1.9 | WP_004572957 | -
FBA__cytop: fdp c⇌dhap c+g3p c | fdp c D-Fructose 1,6-bisphosphate <=> g3p c Glyceraldehyde 3-phosphate + dhap c Dihydroxyacetone phosphate | cytosol | 4.1.2.13 | WP_004084446 | -
MGSA__cytop: dhap c→mthgxl c+pi c | dhap c Dihydroxyacetone phosphate => mthgxl c Methylglyoxal + pi c Phosphate | cytosol | 4.2.3.3 | - | -
DKMPPD3__cytop: 3.0h2o c+2.0nad c+dkmpp c→for c+4.0h c+2.0nadh c+pi c+2kmb c | dkmpp c 2,3-diketo-5-methylthio-1-phosphopentane + 2 nad c Nicotinamide adenine dinucleotide + 3 h2o c H2O H2O => pi c Phosphate + for c Formate + 4 h c H+ + 2 nadh c Nicotinamide adenine dinucleotide - reduced + 2kmb c 2-keto-4-methylthiobutyrate | cytosol | - | - | -
UNK4__cytop: tyr L c+2kmb c→34hpp c+met L c | tyr L c L-Tyrosine + 2kmb c 2-keto-4-methylthiobutyrate => met L c L-Methionine + 34hpp c 3-(4-Hydroxyphenyl)pyruvate | cytosol | - | WP_004085070 | -
METAT__cytop: atp c+h2o c+met L c→amet c+pi c+ppi c | met L c L-Methionine + atp c ATP C10H12N5O13P3 + h2o c H2O H2O => pi c Phosphate + ppi c Diphosphate + amet c S-Adenosyl-L-methionine | cytosol | 2.5.1.6 | WP_004089874 | -
UNK6__cytop: trp L c+2kmb c→met L c+indpyr c | trp L c L-Tryptophan + 2kmb c 2-keto-4-methylthiobutyrate => indpyr c Indolepyruvate C11H8NO3 + met L c L-Methionine | cytosol | - | WP_004085070 | -
UNK7__cytop: his L c+2kmb c→met L c+impyr c | his L c L-Histidine + 2kmb c 2-keto-4-methylthiobutyrate => met L c L-Methionine + impyr c Imidazolepyruvate | cytosol | - | WP_004085070 | -
UNK5_1__cytop: phe L c+2kmb c→met L c+phpyr c | phe L c L-Phenylalanine + 2kmb c 2-keto-4-methylthiobutyrate => phpyr c Phenylpyruvate + met L c L-Methionine | cytosol | - | WP_004085070 | -
GULNLR__cytop: 2.0nad c+guln L c→fruur c+2.0nadh c | guln L c L-gulonate + 2 nad c Nicotinamide adenine dinucleotide => 2 nadh c Nicotinamide adenine dinucleotide - reduced + fruur c D-Fructuronate | cytosol | 1.1.1.380 | - | -
OMMBLHX3__cytop: 2ommbl c+2.0atp c+3.0h2o c+nad c→2omhmbl c+2.0adp c+3.0h c+nadh c+2.0pi c | 2ommbl c 2-Octaprenyl-3-methyl-6-methoxy- 1,4-benzoquinol + nad c Nicotinamide adenine dinucleotide + 2 atp c ATP C10H12N5O13P3 + 3 h2o c H2O H2O => 2 pi c Phosphate + 2 adp c ADP C10H12N5O10P2 + 3 h c H+ + nadh c Nicotinamide adenine dinucleotide - reduced + 2omhmbl c 2-Octaprenyl-3-methyl-5-hydroxy-6-methoxy-1,4-benzoquinol | cytosol | - | - | -
RNDR4b__cytop: grxrd c+udp c→dudp c+grxox c+h2o c | grxrd c Glutaredoxin (reduced) + udp c UDP C9H11N2O12P2 => dudp c DUDP C9H11N2O11P2 + grxox c Glutaredoxin (oxidized) + h2o c H2O H2O | cytosol | - | - | -
NDPK6__cytop: atp c+dudp c⇌adp c+dutp c | dudp c DUDP C9H11N2O11P2 + atp c ATP C10H12N5O13P3 <=> adp c ADP C10H12N5O10P2 + dutp c DUTP C9H11N2O14P3 | cytosol | 2.7.4.6 | WP_004083578 | -
NDPK2__cytop: atp c+udp c⇌adp c+utp c | udp c UDP C9H11N2O12P2 + atp c ATP C10H12N5O13P3 <=> utp c UTP C9H11N2O15P3 + adp c ADP C10H12N5O10P2 | cytosol | 2.7.4.6 | WP_004083578 | -
RNDR4__cytop: trdrd c+udp c→dudp c+h2o c+trdox c | udp c UDP C9H11N2O12P2 + trdrd c Reduced thioredoxin => dudp c DUDP C9H11N2O11P2 + trdox c Oxidized thioredoxin + h2o c H2O H2O | cytosol | 1.17.4.1 | - | -
RNDR4c__cytop: udp c+plrxrd c→dudp c+h2o c+plrxox c | plrxrd c Plasmoredoxin,reduced + udp c UDP C9H11N2O12P2 => dudp c DUDP C9H11N2O11P2 + plrxox c Plasmoredoxin,oxidized + h2o c H2O H2O | cytosol | - | - | -
PLRXR2__cytop: trdrd c+plrxox c→trdox c+plrxrd c | plrxox c Plasmoredoxin,oxidized + trdrd c Reduced thioredoxin => plrxrd c Plasmoredoxin,reduced + trdox c Oxidized thioredoxin | cytosol | - | - | -
RNDR3c__cytop: cdp c+plrxrd c→dcdp c+h2o c+plrxox c | plrxrd c Plasmoredoxin,reduced + cdp c CDP C9H12N3O11P2 => dcdp c DCDP C9H12N3O10P2 + plrxox c Plasmoredoxin,oxidized + h2o c H2O H2O | cytosol | - | - | -
NDPK7__cytop: atp c+dcdp c⇌adp c+dctp c | dcdp c DCDP C9H12N3O10P2 + atp c ATP C10H12N5O13P3 <=> adp c ADP C10H12N5O10P2 + dctp c DCTP C9H12N3O13P3 | cytosol | 2.7.4.6 | WP_004083578 | -
PLRX__cytop: h2o2 c+plrxrd c→2.0h2o c+plrxox c | plrxrd c Plasmoredoxin,reduced + h2o2 c Hydrogen peroxide => plrxox c Plasmoredoxin,oxidized + 2 h2o c H2O H2O | cytosol | - | WP_004087859 | -
RNDR2c__cytop: gdp c+plrxrd c→dgdp c+h2o c+plrxox c | plrxrd c Plasmoredoxin,reduced + gdp c GDP C10H12N5O11P2 => dgdp c DGDP C10H12N5O10P2 + plrxox c Plasmoredoxin,oxidized + h2o c H2O H2O | cytosol | - | - | -
DGK1__cytop: atp c+dgmp c⇌adp c+dgdp c | dgmp c DGMP C10H12N5O7P + atp c ATP C10H12N5O13P3 <=> adp c ADP C10H12N5O10P2 + dgdp c DGDP C10H12N5O10P2 | cytosol | 2.7.4.8, 2.7.4.12, 2.7.4.13 | WP_004089000 | -
NDPK5__cytop: atp c+dgdp c⇌adp c+dgtp c | dgdp c DGDP C10H12N5O10P2 + atp c ATP C10H12N5O13P3 <=> adp c ADP C10H12N5O10P2 + dgtp c DGTP C10H12N5O13P3 | cytosol | 2.7.4.6 | WP_004083578 | -
RNDR1c__cytop: adp c+plrxrd c→dadp c+h2o c+plrxox c | plrxrd c Plasmoredoxin,reduced + adp c ADP C10H12N5O10P2 => plrxox c Plasmoredoxin,oxidized + dadp c DADP C10H12N5O9P2 + h2o c H2O H2O | cytosol | - | - | -
NDPK8__cytop: atp c+dadp c⇌adp c+datp c | dadp c DADP C10H12N5O9P2 + atp c ATP C10H12N5O13P3 <=> adp c ADP C10H12N5O10P2 + datp c DATP C10H12N5O12P3 | cytosol | 2.7.4.6 | WP_004083578 | -
DADK__cytop: atp c+damp c⇌adp c+dadp c | damp c DAMP C10H12N5O6P + atp c ATP C10H12N5O13P3 <=> adp c ADP C10H12N5O10P2 + dadp c DADP C10H12N5O9P2 | cytosol | 2.7.4.3, 2.7.4.11, 2.7.4.13 | WP_004087997 | -
SELCYSLY3__cytop: nadph c+selcys c→ala L c+nadp c+seln c | nadph c Nicotinamide adenine dinucleotide phosphate - reduced + selcys c Selenocysteine => nadp c Nicotinamide adenine dinucleotide phosphate + seln c Selenide + ala L c L-Alanine | cytosol | - | - | -
GMPS2__cytop: atp c+gln L c+h2o c+xmp c→amp c+glu L c+gmp c+2.0h c+ppi c | atp c ATP C10H12N5O13P3 + h2o c H2O H2O + xmp c Xanthosine 5'-phosphate + gln L c L-Glutamine => amp c AMP C10H12N5O7P + 2 h c H+ + gmp c GMP C10H12N5O8P + glu L c L-Glutamate + ppi c Diphosphate | cytosol | 6.3.5.2 | WP_004088421 | -
GK1__cytop: atp c+gmp c⇌adp c+gdp c | gmp c GMP C10H12N5O8P + atp c ATP C10H12N5O13P3 <=> adp c ADP C10H12N5O10P2 + gdp c GDP C10H12N5O11P2 | cytosol | 2.7.4.8 | WP_004089000 | -
ASNS1__cytop: asp L c+atp c+gln L c+h2o c→amp c+asn L c+glu L c+h c+ppi c | asp L c L-Aspartate + atp c ATP C10H12N5O13P3 + h2o c H2O H2O + gln L c L-Glutamine => amp c AMP C10H12N5O7P + h c H+ + glu L c L-Glutamate + asn L c L-Asparagine + ppi c Diphosphate | cytosol | 6.3.5.4 | WP_004087620 | -
PS_asn__L_c__cytop: asn L c→h2o c+Asn X Ser Thr c | asn L c L-Asparagine => Asn X Ser Thr c Asn X Ser FSLASH Thr l + h2o c H2O H2O | cytosol | - | - | -
PYDXO_1__cytop: h2o c+o2 c+pydam c⇌h2o2 c+nh4 c+pydx c | pydam c Pyridoxamine + h2o c H2O H2O + o2 c O2 O2 <=> h2o2 c Hydrogen peroxide + pydx c Pyridoxal + nh4 c Ammonium | cytosol | 1.4.3.5 | - | -
GRX__cytop: grxrd c+h2o2 c→grxox c+2.0h2o c | h2o2 c Hydrogen peroxide + grxrd c Glutaredoxin (reduced) => grxox c Glutaredoxin (oxidized) + 2 h2o c H2O H2O | cytosol | - | WP_004087859 | -
THIORDXi__cytop: h2o2 c+trdrd c→2.0h2o c+trdox c | h2o2 c Hydrogen peroxide + trdrd c Reduced thioredoxin => trdox c Oxidized thioredoxin + 2 h2o c H2O H2O | cytosol | 1.11.1.16, 1.11.1.15 | (WP_004087859 and WP_011098347) or WP_004087859 or WP_011098347 | -
NMNN__cytop: h2o c+nmn c→h c+ncam c+r5p c | nmn c NMN C11H14N2O8P + h2o c H2O H2O => ncam c Nicotinamide + r5p c Alpha-D-Ribose 5-phosphate + h c H+ | cytosol | 3.2.2.14 | - | -
UGCG_18_1_18_0_9z__cytop: udpg c+crm pf 18 1 18 0 c→h c+udp c+gluside 18 1 18 0 c | udpg c UDPglucose + crm pf 18 1 18 0 c N-(octadecanoyl)-sphing-4-enine => h c H+ + gluside 18 1 18 0 c N-(octadecanoyl)-1- -glucosyl-sphing-4-enine + udp c UDP C9H11N2O12P2 | cytosol | - | WP_004088269 | -
PYDXPP__cytop: h2o c+pydx5p c→pi c+pydx c | pydx5p c Pyridoxal 5'-phosphate + h2o c H2O H2O => pi c Phosphate + pydx c Pyridoxal | cytosol | 3.1.3.74 | - | -
RNDR2__cytop: gdp c+trdrd c→dgdp c+h2o c+trdox c | gdp c GDP C10H12N5O11P2 + trdrd c Reduced thioredoxin => trdox c Oxidized thioredoxin + dgdp c DGDP C10H12N5O10P2 + h2o c H2O H2O | cytosol | 1.17.4.1 | - | -
RNDR1__cytop: adp c+trdrd c→dadp c+h2o c+trdox c | adp c ADP C10H12N5O10P2 + trdrd c Reduced thioredoxin => trdox c Oxidized thioredoxin + dadp c DADP C10H12N5O9P2 + h2o c H2O H2O | cytosol | 1.17.4.1 | - | -
RNDR3__cytop: cdp c+trdrd c→dcdp c+h2o c+trdox c | cdp c CDP C9H12N3O11P2 + trdrd c Reduced thioredoxin => dcdp c DCDP C9H12N3O10P2 + trdox c Oxidized thioredoxin + h2o c H2O H2O | cytosol | 1.17.4.1 | - | -
THZPSN__cytop: atp c+cys L c+dxyl5p c+tyr L c→4mpetz c+ala L c+amp c+co2 c+h c+h2o c+ppi c+4hba c | tyr L c L-Tyrosine + dxyl5p c 1-deoxy-D-xylulose 5-phosphate + atp c ATP C10H12N5O13P3 + cys L c L-Cysteine => amp c AMP C10H12N5O7P + h c H+ + co2 c CO2 CO2 + ppi c Diphosphate + 4hba c 4-Hydroxy-benzyl alcohol + 4mpetz c 4-Methyl-5-(2-phosphoethyl)-thiazole + ala L c L-Alanine + h2o c H2O H2O | cytosol | - | - | -
CLPNH161pp__cytop: clpn161 p+h2o p→h p+pa161 p+pg161 p | h2o p H2O H2O + clpn161 p Cardiolipin (tetrahexadec-9-enoyl, n-C16:1) => pg161 p Phosphatidylglycerol (dihexadec-9-enoyl, n-C16:1) + pa161 p 1,2-dihexadec-9-enoyl-sn-glycerol 3-phosphate + h p H+ | periplasm | - | - | -
ICHORS__cytop: chor c⇌ichor c | chor c Chorismate <=> ichor c Isochorismate | cytosol | 5.4.4.2 | - | -
TPIh__cytop: dhap h⇌g3p h | dhap h Dihydroxyacetone phosphate <=> g3p h Glyceraldehyde 3-phosphate | chloroplast | 5.3.1.1 | WP_004087940 | -
MGSA2c__cytop: g3p h→pi h+mthgxl h | g3p h Glyceraldehyde 3-phosphate => pi h Phosphate + mthgxl h Methylglyoxal | chloroplast | - | - | -
CLPNH180pp__cytop: clpn180 p+h2o p→h p+pa180 p+pg180 p | clpn180 p Cardiolipin (tetraoctadecanoyl, n-C18:0) + h2o p H2O H2O => pa180 p 1,2-dioctadecanoyl-sn-glycerol 3-phosphate + h p H+ + pg180 p Phosphatidylglycerol (dioctadecanoyl, n-C18:0) | periplasm | - | - | -
ACM6PH__cytop: acmum6p c+h2o c→acgam6p c+lac D c | h2o c H2O H2O + acmum6p c N-acetylmuramate 6-phosphate => lac D c D-Lactate + acgam6p c N-Acetyl-D-glucosamine 6-phosphate | cytosol | 4.2.1.126 | - | -
CHRPL__cytop: chor c→4hbz c+pyr c | chor c Chorismate => 4hbz c 4-Hydroxybenzoate + pyr c Pyruvate | cytosol | 4.1.3.40 | - | -
HYPOE__cytop: h2o c+pyam5p c→pi c+pydam c | pyam5p c Pyridoxamine 5'-phosphate + h2o c H2O H2O => pi c Phosphate + pydam c Pyridoxamine | cytosol | 3.1.3.74 | - | -
NDPK4__cytop: atp c+dtdp c⇌adp c+dttp c | dtdp c DTDP C10H13N2O11P2 + atp c ATP C10H12N5O13P3 <=> adp c ADP C10H12N5O10P2 + dttp c DTTP C10H13N2O14P3 | cytosol | 2.7.4.6 | WP_004083578 | -
DNMPPA__cytop: dhpmp c+h2o c→dhnpt c+pi c | h2o c H2O H2O + dhpmp c Dihydroneopterin monophosphate => pi c Phosphate + dhnpt c Dihydroneopterin | cytosol | - | - | -
ARBTNR3__cytop: 2.0arbtn fe3 c+rbflvrd c→2.0arbtn c+2.0fe2 c+2.0h c+ribflv c | rbflvrd c Reduced riboflavin + 2 arbtn fe3 c Aerobactin => 2 h c H+ + ribflv c Riboflavin C17H20N4O6 + 2 arbtn c Aerobactin minus Fe3 + 2 fe2 c Fe2+ mitochondria | cytosol | - | - | -
FCLT__cytop: fe2 c+ppp9 c→2.0h c+pheme c | ppp9 c Protoporphyrin + fe2 c Fe2+ mitochondria => pheme c Protoheme C34H30FeN4O4 + 2 h c H+ | cytosol | 4.99.1.1 | - | -